Glucosinolate biosynthesis in Mycobacterium sp. (strain JLS)
Subsystem of Path2Models BMID000000141250, a genome-scale metabolic model of Mycobacterium sp. (strain JLS). It holds 3 reactions and 3 genes.
The model assigns no subsystems; reactions are grouped by the KEGG pathway of their KEGG reaction, so a group may be only a fragment of its pathway. Arrows are two-way because the pipeline did not curate directions.

1. L-Valine:2-oxoglutarate aminotransferase (MNXR32586_i), EC 2.6.1.42, 2.6.1.6
   3-methyl-2-oxobutanoate + L-glutamate <-> L-valine zwitterion + 2-oxoglutarate  (intracellular)
   Genes: Mjls_3319 or Mjls_0428 or MetaCyc_GHV3_3340_MONOMER

2. L-Isoleucine:2-oxoglutarate aminotransferase (MNXR31743_i), EC 2.6.1.42, 2.6.1.67
   2-oxoglutarate + L-isoleucine zwitterion <-> (S)-3-methyl-2-oxovalerate + L-glutamate  (intracellular)
   Genes: Mjls_3319 or MetaCyc_GHV3_3340_MONOMER

3. L-Leucine:2-oxoglutarate aminotransferase (MNXR31792_i), EC 2.6.1.42, 2.6.1.6, 2.6.1.67
   4-methyl-2-oxopentanoate + L-glutamate <-> L-leucine zwitterion + 2-oxoglutarate  (intracellular)
   Genes: Mjls_3319 or MetaCyc_GHV3_3340_MONOMER